Fructose and mannose metabolism in an organism or community that the file does not name
Subsystem of Model Exported from COBRA Toolbox (emilpaulitz/PCM), a genome-scale metabolic model of an organism or community that the file does not name. It holds 18 reactions and 8 genes.

1. D-glucitol:NADP+ 1-oxidoreductase (R01787)
   NADP+ + D-Sorbitol -> NADPH + H+, proton + alpha-D-Glucose  (chloroplast)
   Note: Evidence and GPR from Uniprot or BRENDA

2. ATP:D-fructose-6-phosphate 1-phosphotransferase (R00756_EXP_1), EC 2.7.1.11
   Adenosine 5-triphosphate + H+, proton + D-Fructose 6-phosphate -> Adenosine 5-diphosphate + Fructose 1,6-bisphosphate  (chloroplast)
   Genes: ATKyr_1_2G23600

3. ATP:D-fructose-6-phosphate 1-phosphotransferase (R00756_EXP_2), EC 2.7.1.11
   Adenosine 5-triphosphate + H+, proton + D-Fructose 6-phosphate -> Adenosine 5-diphosphate + Fructose 1,6-bisphosphate  (chloroplast)
   Genes: ATKyr_1_5G60280

4. ATP:D-fructose 6-phosphotransferase (R00760)
   Adenosine 5-triphosphate + H+, proton + D-Fructose -> Adenosine 5-diphosphate + D-Fructose 6-phosphate  (chloroplast)
   Genes: ATKyr_1_1G59210

5. ATP:D-fructose-6-phosphate 2-phosphotransferase (R13202)
   Adenosine 5-triphosphate + H+, proton + D-Fructose 6-phosphate -> Adenosine 5-diphosphate + beta-D-Fructose 2,6-bisphosphate  (chloroplast)
   Note: Evidence and GPR from Uniprot or BRENDA

6. D-mannose-6-phosphate aldose-ketose-isomerase (R00772)
   2 H+, proton + D-Mannose 6-phosphate -> D-Fructose 6-phosphate  (chloroplast)
   Note: Evidence and GPR from Uniprot or BRENDA

7. GDP:D-mannose-1-phosphate guanylyltransferase (R00883)
   H+, proton + D-Mannose 1-phosphate + Guanosine diphosphate -> Orthophosphate + GDP-mannose  (chloroplast)
   Note: Evidence and GPR from Uniprot or BRENDA

8. GDP-alpha-D-mannose 4,6-hydro-lyase (GDP-4-dehydro-alpha-D-rhamnose-forming); (R00888)
   GDP-mannose -> H2O, water + GDP-4-dehydro-6-deoxy-D-mannose  (chloroplast)
   Note: Evidence and GPR from Uniprot or BRENDA

9. GDP-L-fucose:NADP+ 4-oxidoreductase (3,5-epimerizing) (R05692)
   NADPH + H+, proton + GDP-4-dehydro-6-deoxy-D-mannose -> NADP+ + GDP-L-fucose  (chloroplast)
   Genes: ATKyr_1_1G26640
   Note: Imported from aragem model, gpr from Uniprot

10. D-fructose 1-phosphate D-glyceraldehyde-3-phosphate-lyase (reversible) (R02568_REV_EXP_1)
   2 H+, proton + glycerone phosphate + D-Glyceraldehyde -> D-Fructose 1-phosphate  (chloroplast)
   Genes: ATKyr_1_2G11490

11. D-fructose 1-phosphate D-glyceraldehyde-3-phosphate-lyase (R02568_EXP_1)
   D-Fructose 1-phosphate -> 2 H+, proton + glycerone phosphate + D-Glyceraldehyde  (chloroplast)
   Genes: ATKyr_1_2G11490

12. D-fructose 1-phosphate D-glyceraldehyde-3-phosphate-lyase (reversible) (R02568_REV_EXP_2)
   2 H+, proton + glycerone phosphate + D-Glyceraldehyde -> D-Fructose 1-phosphate  (chloroplast)
   Genes: ATKyr_1_2G22600

13. D-fructose 1-phosphate D-glyceraldehyde-3-phosphate-lyase (R02568_EXP_2)
   D-Fructose 1-phosphate -> 2 H+, proton + glycerone phosphate + D-Glyceraldehyde  (chloroplast)
   Genes: ATKyr_1_2G22600

14. D-fructose 1-phosphate D-glyceraldehyde-3-phosphate-lyase (reversible) (R02568_REV_EXP_3)
   2 H+, proton + glycerone phosphate + D-Glyceraldehyde -> D-Fructose 1-phosphate  (chloroplast)
   Genes: ATKyr_1_4G46230

15. D-fructose 1-phosphate D-glyceraldehyde-3-phosphate-lyase (R02568_EXP_3)
   D-Fructose 1-phosphate -> 2 H+, proton + glycerone phosphate + D-Glyceraldehyde  (chloroplast)
   Genes: ATKyr_1_4G46230

16. ATP:L-fucose 1-phosphotransferase (R03161)
   Adenosine 5-triphosphate + H+, proton + L-Fucose -> Adenosine 5-diphosphate + L-Fucose 1-phosphate  (chloroplast)
   Note: Evidence and GPR from Uniprot or BRENDA

17. D-glyceraldehyde-3-phosphate aldose-ketose-isomerase (reversible) (R01015_REV), EC 5.3.1.1
   glycerone phosphate -> Glyceraldehyde 3-phosphate  (chloroplast)
   Genes: ATKyr_1_2G22440

18. D-glyceraldehyde-3-phosphate aldose-ketose-isomerase (R01015), EC 5.3.1.1
   Glyceraldehyde 3-phosphate -> glycerone phosphate  (chloroplast)
   Genes: ATKyr_1_2G22440

Genes: ATKyr_1_2G23600, ATKyr_1_5G60280, ATKyr_1_1G59210, ATKyr_1_2G22440, ATKyr_1_2G11490, ATKyr_1_2G22600, ATKyr_1_4G46230, ATKyr_1_1G26640